Unconfirmed_Organism:___SEED_model (rprops/Ramlibacter--CW), a genome-scale metabolic model of an organism or community that the file does not name: subsystems with one or two reactions
The model file names no subsystems; reactions are grouped by the subsystem or pathway that their identifiers have in BiGG, VMH, KEGG or MetaCyc, so a group may be only a fragment of its pathway.

1. (S)-3-Hydroxybutanoyl-CoA:NADP+ oxidoreductase, EC 1.1.1.157
   NADP + (S)-3-Hydroxybutyryl-CoA ⇌ NADPH + H+ + Acetoacetyl-CoA  (cytosol_0)
   Genes: Ga0182881_114037 or Ga0182881_114037
Subsystem: Benzoate degradation

1. UDP apiose apigenin 7 O beta D glucoside 2 O beta D apiofuranosyltransferase, EC 2.4.2.25
   UDP-apiose + Cosmetin ⇌ UDP + Apiin  (cytosol_0)
   Genes: Ga0182881_108912
Subsystem: Flavone and flavonol biosynthesis

1. trans-2-Methyl-5-isopropylhexa-2,5-dienal dehydrogenase, EC 1.2.1.-
   H2O + NAD + trans-2-Methyl-5-isopropylhexa-2,5-dienal ⇌ NADH + 2 H+ + trans-2-Methyl-5-isopropylhexa-2,5-dienoic acid  (cytosol_0)
   Genes: Ga0182881_1107106
2. cis-2-Methyl-5-isopropylhexa-2,5-dienal dehydrogenase, EC 1.2.1.-
   H2O + NAD + cis-2-Methyl-5-isopropylhexa-2,5-dienal ⇌ NADH + 2 H+ + cis-2-Methyl-5-isopropylhexa-2,5-dienoic acid  (cytosol_0)
   Genes: Ga0182881_1107106
Subsystem: Limonene and pinene degradation

1. Guanosine aminohydrolase, EC 3.5.4.15
   H2O + H+ + Guanosine ⇌ NH3 + Xanthosine  (cytosol_0)
   Genes: Ga0182881_104941
Subsystem: superpathway of purines degradation in plants

1. D arabinose 5 phosphate aldose ketose isomerase, EC 5.3.1.13
   D-Arabinose5-phosphate ⇌ D-Ribulose5-phosphate  (cytosol_0)
   Genes: Ga0182881_10656
Subsystem: superpathway of (Kdo)2-lipid A biosynthesis

1. 2 methyl 4 amino 5 hydroxymethylpyrimidine diphosphate 4 methyl 5 2 phosphoethyl thiazole 2 methyl 4 aminopyridine 5 methenyltransferase, EC 2.5.1.3
   4-Methyl-5--2-phosphoethyl-thiazole + 4-Amino-2-methyl-5-diphosphomethylpyrimidine ⇌ PPi + Thiamine phosphate  (cytosol_0)
   Genes: Ga0182881_110141
Subsystem: Thiamine metabolism

1. galactarate hydro lyase 5 dehydro 4 deoxy D glucarate forming, EC 4.2.1.42
   D-Mucic acid → H2O + 5-Dehydro-4-deoxy-D-glucarate  (cytosol_0)
   Genes: Ga0182881_101122
2. 2-Dehydro-3-deoxy-L-arabinonate hydro-lyase, EC 4.2.1.141, 4.2.1.43
   2-Dehydro-3-deoxy-L-pentonate → H2O + 2,5-Dioxopentanoate  (cytosol_0)
   Genes: Ga0182881_111121
Subsystem: Ascorbate and aldarate metabolism

1. 2-deoxy-D-gluconate 3-dehydrogenase, EC 1.1.1.125
   NAD + 2-Deoxy-D-gluconate ⇌ NADH + H+ + 3-Dehydro-2-deoxy-D-gluconate  (cytosol_0)
   Genes: Ga0182881_10655
Subsystem: 2-deoxy-D-glucose 6-phosphate degradation

1. (S)-3-Hydroxybutanoyl-CoA:NAD+ oxidoreductase, EC 1.1.1.211, 1.1.1.35
   NAD + (S)-3-Hydroxybutyryl-CoA ⇌ NADH + H+ + Acetoacetyl-CoA  (cytosol_0)
   Genes: (Ga0182881_11261 and (Ga0182881_114037 or Ga0182881_11261)) or (Ga0182881_11261 or Ga0182881_114037)
2. (S)-3-Hydroxybutanoyl-CoA hydro-lyase, EC 4.2.1.-, 4.2.1.17, 4.2.1.55
   (S)-3-Hydroxybutyryl-CoA ⇌ H2O + Crotonyl-CoA  (cytosol_0)
   Genes: Ga0182881_111311
Subsystem: Fatty Acid Degradation

1. N D 1 carboxyethyl beta alanine NAD plus oxidoreductase beta alanine forming, EC 1.5.1.26
   H2O + NAD + beta-Alanopine ⇌ NADH + Pyruvate + H+ + beta-Alanine  (cytosol_0)
   Genes: Ga0182881_109725
Subsystem: pyruvate fermentation to opines

1. rxn07312, EC 2.1.1.41
   S-Adenosyl-L-methionine + Cycloartenol ⇌ S-Adenosyl-homocysteine + H+ + 24-Methylenecycloartanol  (cytosol_0)
   Genes: Ga0182881_109724
2. S-Adenosyl-L-methionine:zymosterol C-methyltransferase, EC 2.1.1.41
   S-Adenosyl-L-methionine + Zymosterol ⇌ S-Adenosyl-homocysteine + H+ + Fecosterol  (cytosol_0)
   Genes: Ga0182881_109724
Subsystem: Steroid biosynthesis

1. D glutamate hydro lyase cyclizing 5 oxo D proline forming, EC 4.2.1.48
   D-Glutamate ⇌ H2O + 5-Oxo-D-proline  (cytosol_0)
   Genes: Ga0182881_109322
Subsystem: D-Glutamine and D-glutamate metabolism

1. acyl CoA sn glycerol 3 phosphate 1 O acyltransferase, EC 2.3.1.15
   Glycerol-3-phosphate + strcoa → CoA + 1-octadecanoyl-sn-glycerol 3-phosphate  (cytosol_0)
   Genes: Ga0182881_106636 and Ga0182881_10087
Subsystem: superpathway of phospholipid biosynthesis I (bacteria)

1. rxn03762, EC 2.5.1.66
   L-Arginine + Glyceraldehyde3-phosphate ⇌ Phosphate + H+ + L-N2-(2-Carboxyethyl)arginine  (cytosol_0)
   Genes: Ga0182881_11016
Subsystem: Clavulanic acid biosynthesis

1. Sedoheptulose 1,7-bisphosphate D-glyceraldehyde-3-phosphate-lyase, EC 4.1.2.-, 4.1.2.13
   Sedoheptulose 1,7-bisphosphate ⇌ Glycerone-phosphate + D-Erythrose4-phosphate  (cytosol_0)
   Genes: Ga0182881_106642
2. Sedoheptulose 1,7-bisphosphate 1-phosphohydrolase, EC 3.1.3.11, 3.1.3.37
   H2O + Sedoheptulose 1,7-bisphosphate → Phosphate + Sedoheptulose7-phosphate  (cytosol_0)
   Genes: Ga0182881_104927
Subsystem: Carbon fixation in photosynthetic organisms

1. Acylamide aminohydrolase, EC 3.5.1.4
   H2O + Benzamide → NH3 + Benzoate  (cytosol_0)
   Genes: Ga0182881_11331
2. 4 hydroxybenzoate carboxy lyase phenol forming, EC 4.1.1.61
   H+ + 4-Hydroxybenzoate ⇌ CO2 + Phenol  (cytosol_0)
   Genes: Ga0182881_110017
Subsystem: Aminobenzoate degradation

1. (S)-3-Hydroxybutanoyl-CoA:NADP+ oxidoreductase, EC 1.1.1.157, 1.1.1.36
   NADP + 3-Hydroxybutanoyl-CoA ⇌ NADPH + 2 H+ + Acetoacetyl-CoA  (cytosol_0)
   Genes: Ga0182881_114037
Subsystem: acetyl-CoA fermentation to butanoate II

1. UDP N acetylmuramoyl L alanyl D glutamate L lysine gamma ligase ADP forming, EC 6.3.2.7
   ATP + L-Lysine + UDP-N-acetylmuramoyl-L-alanyl-D-glutamate ⇌ ADP + Phosphate + H+ + UDP-N-acetylmuramoyl-L-alanyl-D-glutamyl-L-lysine  (cytosol_0)
   Genes: Ga0182881_103863
Subsystem: Peptidoglycan biosynthesis

1. alanine racemase, EC 5.1.1.1
   L-Alanine ⇌ D-Alanine  (cytosol_0)
   Genes: Ga0182881_106528 or Ga0182881_101115
2. D-Alanine:2-oxoglutarate aminotransferase, EC 2.6.1.21
   2-Oxoglutarate + D-Alanine ⇌ Pyruvate + D-Glutamate  (cytosol_0)
   Genes: Ga0182881_10403
Subsystem: D-Alanine metabolism

1. Glutathione: 15-HPETE oxidoreductase, EC 1.11.1.9
   2 GSH + 15(S)-HPETE ⇌ H2O + Oxidized glutathione + 15(S)-HETE  (cytosol_0)
   Genes: Ga0182881_10194 or Ga0182881_110012
2. Glutathione: 5-HPETE oxidoreductase, EC 1.11.1.9
   2 GSH + 5(S)-HPETE ⇌ H2O + Oxidized glutathione + 5-HETE  (cytosol_0)
   Genes: Ga0182881_110012 or Ga0182881_10194
Subsystem: Arachidonic acid metabolism

1. formamide hydro lyase cyanide forming, EC 2.7.1.59, 4.2.1.66, 5.1.3.8
   Formamide ⇌ H2O + HCN  (cytosol_0)
   Genes: Ga0182881_10653
2. (Z)-phenylacetaldehyde-oxime hydro-lyase, EC 4.99.1.7
   (Z)-Phenylacetaldehyde oxime ⇌ H2O + Benzyl cyanide  (cytosol_0)
   Genes: Ga0182881_106528
Subsystem: Cyanoamino acid metabolism

1. 3 oxopropanoate NADP plus oxidoreductase CoA malonylating, EC 1.2.1.-, 1.2.1.18, 1.2.1.75
   NADP + CoA + 3-Oxopropanoate ⇌ NADPH + H+ + Malonyl-CoA  (cytosol_0)
   Genes: Ga0182881_1107106
2. glycerone phosphate phosphate lyase methylglyoxal forming, EC 4.2.3.3
   Glycerone-phosphate → Phosphate + 2-Oxopropanal  (cytosol_0)
   Genes: Ga0182881_101024
Subsystem: Propanoate metabolism

1. S Adenosyl L methionine 16 methoxy 2 3 dihydro 3 hydroxytabersonine N methyltransferase, EC 2.1.1.99
   S-Adenosyl-L-methionine + 16-Methoxy-2,3-dihydro-3-hydroxytabersonine ⇌ S-Adenosyl-homocysteine + H+ + Deacetoxyvindoline  (cytosol_0)
   Genes: Ga0182881_10469
Subsystem: Indole alkaloid biosynthesis

1. Superoxide:superoxide oxidoreductase, EC 1.15.1.1
   2 H+ + 2 O2- → O2 + H2O2  (cytosol_0)
   Genes: Ga0182881_110958 or Ga0182881_10825 or Ga0182881_103832
Subsystem: superoxide radicals degradation

1. 5,6-dihydro-5-fluorouracil amidohydrolase, EC 3.5.2.2
   H2O + 5-Fluorodihydrouracil ⇌ H+ + 2-Fluoro-3-ureidopropionic acid  (cytosol_0)
   Genes: Ga0182881_111610 or Ga0182881_111915 or Ga0182881_105515 or Ga0182881_104710 or Ga0182881_110757
2. 5 fluorouridine monophosphate diphosphate phospho alpha D ribosyl transferase, EC 2.4.2.10
   PRPP + 5-FU ⇌ PPi + 5-Fluorouridine monophosphate  (cytosol_0)
   Genes: Ga0182881_111914
Subsystem: Drug metabolism - other enzymes

1. rxn03921, EC 1.2.1.-
   H2O + NAD + 1-Hydroxy-2-naphthaldehyde ⇌ NADH + 2 H+ + 1-Hydroxy-2-naphthoate  (cytosol_0)
   Genes: Ga0182881_1107106
2. 2 formylbenzoate NAD plus oxidoreductase, EC 1.2.1.78
   H2O + NAD + o-Formylbenzoic acid ⇌ NADH + 2 H+ + Phthalate  (cytosol_0)
   Genes: Ga0182881_1107106
Subsystem: Polycyclic aromatic hydrocarbon degradation

1. carbonate hydro lyase carbon dioxide forming, EC 4.2.1.1
   H+ + H2CO3 ⇌ H2O + CO2  (cytosol_0)
   Genes: Ga0182881_110136 or Ga0182881_110137
Subsystem: Nitrogen metabolism

1. L-Tyrosine:2-oxoglutarate aminotransferase, EC 2.6.1.1, 2.6.1.5, 2.6.1.57
   2-Oxoglutarate + L-Tyrosine ⇌ L-Glutamate + p-hydroxyphenylpyruvate  (cytosol_0)
   Genes: (Ga0182881_105720 or Ga0182881_109323) or Ga0182881_109323 or (unknown gene and (Ga0182881_104924 or Ga0182881_104621))
Subsystem: Ubiquinone and other terpenoid-quinone biosynthesis

1. Acetoin racemase, EC 5.1.2.4
   ACTN ⇌ (S)-Acetoin  (cytosol_0)
   Genes: Ga0182881_11392
Subsystem: Butanoate metabolism

1. heptosyltransferase II (LPS core synthesis), EC 2.-.-.-
   ADP-L-glycero-D-manno-heptose + heptosyl-kdo2-lipidA ⇌ ADP + heptosyl-heptosyl-kdo2-lipidA  (cytosol_0)
   Genes: Ga0182881_113617
Subsystem: Lipid A-core biosynthesis (E. coli K-12)

1. dimethylallyl-diphosphate:leachianone-G 2''-dimethylallyltransferase, EC 2.5.1.71
   DMAPP + Leachianone G ⇌ PPi + H+ + Sophoraflavanone G  (cytosol_0)
   Genes: Ga0182881_113620
Subsystem: sophoraflavanone G biosynthesis

1. F1 ATPase, EC 3.6.3.14, 7.1.2.2
   ADP [cytosol_0] + Phosphate [cytosol_0] + 4 H+ [extracellular_0] ⇌ H2O [cytosol_0] + ATP [cytosol_0] + 3 H+ [cytosol_0]
   Genes: Ga0182881_10571 and unknown genes and Ga0182881_111229 and Ga0182881_111228 and unknown gene
Subsystem: ATP biosynthesis

1. dichloromethane chloride lyase adding H2O chloride hydrolysing formaldehyde forming, EC 4.5.1.3
   H2O + Dichloromethane ⇌ Formaldehyde + 2 H+ + 2 Cl-  (cytosol_0)
   Genes: Ga0182881_100811 or Ga0182881_10032 or Ga0182881_10031 or Ga0182881_103812
Subsystem: Chloroalkane and chloroalkene degradation

1. S-adenosyl-L-methionine:uroporphyrinogen-III C-methyltransferase, EC 2.1.1.107
   S-Adenosyl-L-methionine + UroporphyrinogenIII ⇌ S-Adenosyl-homocysteine + H+ + Precorrin 1  (cytosol_0)
   Genes: Ga0182881_101356
2. S-adenosyl-L-methionine:precorrin-1 C-methyltransferase, EC 2.1.1.107
   S-Adenosyl-L-methionine + Precorrin 1 ⇌ S-Adenosyl-homocysteine + Precorrin 2  (cytosol_0)
   Genes: Ga0182881_101356
Subsystem: adenosylcobalamin biosynthesis II (aerobic)

1. Penicillin hydrolase, EC 3.5.2.6
   H2O + Penam ⇌ H+ + Penicilloic acid  (cytosol_0)
   Genes: Ga0182881_110757 or Ga0182881_104710 or Ga0182881_105515 or Ga0182881_111915 or Ga0182881_111610
Subsystem: Penicillin and cephalosporin biosynthesis

1. 2'-hydroxybiphenyl-2-sulfinate sulfohydrolase, EC 3.13.1.3
   H2O + 2'-Hydroxybiphenyl-2-sulfinate ⇌ Sulfite + 2-Biphenylol  (cytosol_0)
   Genes: Ga0182881_107631
Subsystem: dibenzothiophene desulfurization

1. 3-Ketolactose galactohydrolase, EC 3.2.1.23
   H2O + 3-Ketolactose ⇌ beta-D-Glucose + 3-Keto-beta-D-galactose  (cytosol_0)
   Genes: Ga0182881_101341
Subsystem: lactose degradation II

1. 3 Hydroxybutanoate NAD plus oxidoreductase, EC 1.1.1.30
   NAD + (R)-3-Hydroxybutanoate ⇌ NADH + H+ + Acetoacetate  (cytosol_0)
   Genes: Ga0182881_106024
2. succinyl CoA acetoacetate CoA transferase, EC 2.8.3.5
   Succinyl-CoA + Acetoacetate ⇌ Succinate + Acetoacetyl-CoA  (cytosol_0)
   Genes: Ga0182881_10904 or Ga0182881_10903
Subsystem: Synthesis and degradation of ketone bodies

1. (3S)-3-Hydroxyacyl-CoA:NAD+ oxidoreductase, EC 1.1.1.35
   NAD + (Hydroxymethylphenyl)succinyl-CoA ⇌ NADH + H+ + Benzoylsuccinyl-CoA  (cytosol_0)
   Genes: Ga0182881_114037 or Ga0182881_11261
Subsystem: Toluene degradation

1. ATP:1D-myo-inositol-1,4,5-trisphosphate 3-phosphotransferase, EC 2.7.1.127
   ATP + Ins(1,4,5)P3 ⇌ ADP + Inositol 1,3,4,5-tetrakisphosphate  (cytosol_0)
   Genes: Ga0182881_103864
Subsystem: Inositol phosphate metabolism

1. adenosine 3 5 bisphosphate sulfite oxidized thioredoxin oxidoreductase 3 phosphoadenosine 5 phosphosulfate forming, EC 1.8.4.8
   3-phosphoadenylylsulfate + trdrd → Adenosine 3-5-bisphosphate + H+ + Sulfite + trdox  (cytosol_0)
   Genes: Ga0182881_101353 and Ga0182881_101353
2. hydrogen-sulfide:NADP+ oxidoreductase, EC 1.8.1.2, 1.8.2.2
   3 H2O + 3 NADP + H2S ⇌ 3 NADPH + 3 H+ + Sulfite  (cytosol_0)
   Genes: Ga0182881_101358 and Ga0182881_101357
Subsystem: Sulfur metabolism

1. UDP N acetyl D glucosamine undecaprenyl phosphate N acetyl D glucosamine phosphotransferase, EC 2.7.8.33
   UDP-N-acetylglucosamine + Undecaprenylphosphate ⇌ UMP + Undecaprenyl diphospho N-acetyl-glucosamine  (cytosol_0)
   Genes: Ga0182881_111146
Subsystem: enterobacterial common antigen biosynthesis

1. fumarate reductase complex ie FRD involved in anaerobic respiration repressed in aerobic respiration, EC 1.3.5.1, 1.3.99.1
   Succinate + Ubiquinone-8 ⇌ Fumarate + Ubiquinol-8  (cytosol_0)
   Genes: Ga0182881_10451 and unknown gene
Subsystem: aerobic respiration I (cytochrome c)

1. trans 2 hexenoyl CoA reductase NAD plus, EC 1.3.1.44
   NADH + H+ + (2E)-Hexenoyl-CoA → NAD + Hexanoyl-CoA  (cytosol_0)
   Genes: Ga0182881_110770
Subsystem: pyruvate fermentation to hexanol (engineered)

1. 2-Isopentenyl-diphosphate:ATP delta2-isopentenyltransferase, EC 2.5.1.-, 2.5.1.112
   ATP + DMAPP ⇌ PPi + H+ + Isopentenyl-ATP  (cytosol_0)
   Genes: Ga0182881_109122
2. 2-Isopentenyl-diphosphate:ADP delta2-isopentenyltransferase, EC 2.5.1.-, 2.5.1.112
   ADP + DMAPP ⇌ PPi + H+ + Isopentenyl-ADP  (cytosol_0)
   Genes: Ga0182881_109122
Subsystem: Zeatin biosynthesis

1. 7,8-Diaminononanoate:carbon-dioxide cyclo-ligase, EC 6.3.3.3
   ATP + CO2 + 7-8-Diaminononanoate → ADP + Phosphate + 3 H+ + Dethiobiotin  (cytosol_0)
   Genes: Ga0182881_103862
2. 6 Carboxyhexanoyl CoA L alanine C carboxyhexanoyltransferase decarboxylating, EC 2.3.1.47
   L-Alanine + H+ + Pimeloyl-CoA → CoA + CO2 + 8-Amino-7-oxononanoate  (cytosol_0)
   Genes: Ga0182881_11181
Subsystem: Biotin metabolism

1. rxn04658, EC 1.2.1.-
   NADPH + H+ + N2-Acetyl-L-aminoadipyl-delta-phosphate → NADP + Phosphate + N2-Acetyl-L-aminoadipate semialdehyde  (cytosol_0)
   Genes: Ga0182881_1107106
Subsystem: L-lysine biosynthesis V

1. 2E 6E farnesyl diphosphate lyase 3E 6E alpha farnesene forming, EC 4.2.3.46
   Farnesyldiphosphate ⇌ PPi + H+ + alpha-Farnesene  (cytosol_0)
   Genes: Ga0182881_109329
Subsystem: Sesquiterpenoid and triterpenoid biosynthesis

1. Succinate:(acceptor) oxidoreductase, EC 1.3.99.1
   Fumarate + FADH2 → FAD + Succinate + H+  (cytosol_0)
   Genes: Ga0182881_10451 and unknown genes
Subsystem: Carbon fixation pathways in prokaryotes

1. AMID5, EC 3.5.1.4
   H2O + Acrylamide → NH3 + Acrylate  (cytosol_0)
   Genes: Ga0182881_11331
Subsystem: Styrene degradation

1. rxn02962, EC 4.99.1.-
   H2O2 + Ciliatine ⇌ Phosphate + H+ + Aminoethanol  (cytosol_0)
   Genes: Ga0182881_101362 or Ga0182881_101356
Subsystem: Phosphonate and phosphinate metabolism

1. S dihydroorotate quinone oxidoreductase, EC 1.3.3.1, 1.3.5.2
   S-Dihydroorotate + Ubiquinone-8 → Orotate + Ubiquinol-8  (cytosol_0)
   Genes: Ga0182881_105641
Subsystem: superpathway of histidine, purine, and pyrimidine biosynthesis

1. ATP:Sedoheptulose 7-phosphate 1-phosphotransferase, EC 2.7.1.11
   ATP + Sedoheptulose7-phosphate ⇌ ADP + H+ + Sedoheptulose 1,7-bisphosphate  (cytosol_0)
   Genes: Ga0182881_10482
Subsystem: sedoheptulose bisphosphate bypass

1. D Galactosyl N acetyl D galactosaminyl N acetylneuraminyl D galactosyl D glucosylceramide galactohydrolase, EC 3.2.1.23
   H2O + GM1 ⇌ Galactose + GM2  (cytosol_0)
   Genes: Ga0182881_101341
Subsystem: Glycosphingolipid biosynthesis - ganglio series

1. geranyl-diphosphate diphosphate-lyase [(3R)-linalool-forming], EC 4.2.3.26
   H2O + Geranyldiphosphate ⇌ PPi + H+ + Linalool  (cytosol_0)
   Genes: Ga0182881_101024
Subsystem: Monoterpenoid biosynthesis

1. D-Glyceraldehyde:NAD+ oxidoreductase, EC 1.2.1.3
   H2O + NAD + D-Glyceraldehyde → NADH + 2 H+ + Glycerate  (cytosol_0)
   Genes: Ga0182881_110011
Subsystem: Glycerolipid metabolism